Lipopolysaccharide biosynthesis in an organism or community that the file does not name
Subsystem of Aliivibrio_sp_S50_bc45_testmultiplegenomes (TheMEMOLab/SalmonMicrobialGenomeAtlas_SMGA), a genome-scale metabolic model of an organism or community that the file does not name. It holds 30 reactions and 20 genes.

- D-Arabinose 5-phosphate + H2O + Phosphoenolpyruvate ⇌ 3-Deoxy-D-manno-octulosonate 8-phosphate + phosphate in the cytosol. 3-deoxy-D-manno-octulosonic-acid 8-phosphate synthease, reversible, encoded by Aliivibrio_sp._S50_bc45__testmultiplegenomes.RAST.CDS.1316.
- H2O + 3-Deoxy-D-manno-octulosonate 8-phosphate → 3-Deoxy-D-manno-2-octulosonate + phosphate in the cytosol. 3-deoxy-manno-octulosonate-8-phosphatase (EC 3.1.3.45), encoded by Aliivibrio_sp._S50_bc45__testmultiplegenomes.RAST.CDS.133.
- CTP + 3-Deoxy-D-manno-2-octulosonate → CMP-3-deoxy-D-manno-octulosonate + Diphosphate in the cytosol. 3-deoxy-manno-octulosonate cytidylyltransferase (EC 2.7.7.38), encoded by Aliivibrio_sp._S50_bc45__testmultiplegenomes.RAST.CDS.3160.
- CMP-3-deoxy-D-manno-octulosonate + KDO-lipid IV(A) ⇌ CMP + H+ + KDO(2)-lipid IV(A) in the cytosol. 3-deoxy-D-manno-octulosonic acid transferase, encoded by Aliivibrio_sp._S50_bc45__testmultiplegenomes.RAST.CDS.663.
- Dodecanoyl-ACP (n-C12:0ACP) + KDO(2)-lipid IV(A) → acyl carrier protein + KDO(2)-lipid IV(A) with laurate in the cytosol. Endotoxin Synthesis (lauroyl transferase) (EC 2.3.1.241), encoded by Aliivibrio_sp._S50_bc45__testmultiplegenomes.RAST.CDS.645 or Aliivibrio_sp._S50_bc45__testmultiplegenomes.RAST.CDS.2755.
- KDO(2)-lipid IV(A) with laurate + Myristoyl-ACP (n-C14:0ACP) → acyl carrier protein + KDO(2)-lipid (A) in the cytosol. Endotoxin Synthesis (myristoyl transferase) (EC 2.3.1.243), encoded by Aliivibrio_sp._S50_bc45__testmultiplegenomes.RAST.CDS.2507.
- ADP-L-glycero-D-manno-heptose + KDO(2)-lipid (A) → ADP + H+ + heptosyl-kdo2-lipidA in the cytosol. heptosyltransferase I (LPS core synthesis) (EC 2.4), encoded by Aliivibrio_sp._S50_bc45__testmultiplegenomes.RAST.CDS.661.
- ADP-L-glycero-D-manno-heptose + heptosyl-kdo2-lipidA → ADP + H+ + heptosyl-heptosyl-kdo2-lipidA in the cytosol. heptosyltransferase II (LPS core synthesis) (EC 2), encoded by Aliivibrio_sp._S50_bc45__testmultiplegenomes.RAST.CDS.666.
- ATP + heptosyl-heptosyl-kdo2-lipidA → ADP + H+ + phospho-heptosyl-heptosyl-kdo2-lipidA in the cytosol. LPS heptose kinase I (LPS core synthesis), no gene assigned.
- ADP-L-glycero-D-manno-heptose + phospho-heptosyl-heptosyl-kdo2-lipidA → ADP + H+ + heptosyl-phospho-heptosyl-heptosyl-kdo2-lipidA in the cytosol. heptosyltransferase III (LPS core synthesis), no gene assigned.
- ATP + heptosyl-phospho-heptosyl-heptosyl-kdo2-lipidA → ADP + H+ + phospho-heptosyl-phospho-heptosyl-heptosyl-kdo2-lipidA in the cytosol. LPS heptose kinase II (LPS core synthesis), no gene assigned.
- CMP-3-deoxy-D-manno-octulosonate + phospho-heptosyl-phospho-heptosyl-heptosyl-kdo2-lipidA → CMP + H+ + kdo-phospho-heptosyl-phospho-heptosyl-heptosyl-kdo2-lipidA in the cytosol. 3-deoxy-D-manno-octulosonic acid transferase III (LPS core biosynthesis), no gene assigned.
- dTDP-L-rhamnose + kdo-phospho-heptosyl-phospho-heptosyl-heptosyl-kdo2-lipidA → dTDP + H+ + inner core oligosaccharide lipid A (E coli) in the cytosol. rhamnosyltransferase I (LPS core biosynthesis), no gene assigned.
- inner core oligosaccharide lipid A (E coli) + UDPglucose → glucosyl-inner core oligosaccharide lipid A + H+ + UDP in the cytosol. glucosyltransferase I (LPS core synthesis), no gene assigned.
- glucosyl-inner core oligosaccharide lipid A + UDPglucose → galactosyl-glucosyl-inner core oligosaccharide lipid A + H+ + UDP in the cytosol. galactosyltransferase I (LPS core synthesis), no gene assigned.
- galactosyl-glucosyl-inner core oligosaccharide lipid A + UDPglucose → glucosyl-galactosyl-glucosyl-inner core oligosaccharide lipid A + H+ + UDP in the cytosol. glucosyltransferase II (LPS core synthesis), no gene assigned.
- glucosyl-galactosyl-glucosyl-inner core oligosaccharide lipid A + UDPglucose → glucosyl-glucosyl-galactosyl-glucosyl-inner core oligosaccharide lipid A + H+ + UDP in the cytosol. glucosyltransferase III (LPS core synthesis), no gene assigned.
- ADP-L-glycero-D-manno-heptose + glucosyl-glucosyl-galactosyl-glucosyl-inner core oligosaccharide lipid A → ADP + core oligosaccharide lipid A + H+ in the cytosol. heptosyltransferase IV (LPS core synthesis) (EC 2.4.1.56), no gene assigned.
- CMP-3-deoxy-D-manno-octulosonate + 2,3,23-Tetrakis(beta-hydroxymyristoyl)-D-glucosaminyl-1,6-beta-D-glucosamine 1,4-bisphosphate → CMP + H+ + KDO-lipid IV(A) in the cytosol. 3-deoxy-D-manno-octulosonic acid transferase (EC 2.4.99.12), encoded by Aliivibrio_sp._S50_bc45__testmultiplegenomes.RAST.CDS.663.
- Sedoheptulose 7-phosphate ⇌ D-Glycero-D-manno-heptose 7-phosphate in the cytosol. sedoheptulose 7-phosphate isomerase (reversible), encoded by Aliivibrio_sp._S50_bc45__testmultiplegenomes.RAST.CDS.2653.
- ATP + D-Glycero-D-manno-heptose 7-phosphate → ADP + D-Glycero-D-manno-heptose 1,7-bisphosphate + H+ in the cytosol. D-glycero-D-manno-heptose 7-phosphate kinase, encoded by Aliivibrio_sp._S50_bc45__testmultiplegenomes.RAST.CDS.189 or Aliivibrio_sp._S50_bc45__testmultiplegenomes.RAST.CDS.189.
- D-Glycero-D-manno-heptose 1,7-bisphosphate + H2O → D-Glycero-D-manno-heptose 1-phosphate + phosphate in the cytosol. D-glycero-D-manno-heptose 1,7-bisphosphate phosphatase, encoded by Aliivibrio_sp._S50_bc45__testmultiplegenomes.RAST.CDS.1216.
- ATP + D-Glycero-D-manno-heptose 1-phosphate + H+ → ADP-D-glycero-D-manno-heptose + Diphosphate in the cytosol. D-glycero-D-manno-hepose 1-phosphate adenyltransferase (EC 2.7.7.70), encoded by Aliivibrio_sp._S50_bc45__testmultiplegenomes.RAST.CDS.189 or Aliivibrio_sp._S50_bc45__testmultiplegenomes.RAST.CDS.189.
- ADP-D-glycero-D-manno-heptose → ADP-L-glycero-D-manno-heptose in the cytosol. ADP-D-glycero-D-manno-heptose epimerase (EC 5.1.3.20), encoded by Aliivibrio_sp._S50_bc45__testmultiplegenomes.RAST.CDS.668.
- dTDP-4-dehydro-6-deoxy-L-mannose(2-) + H+ + NADPH ⇌ dTDP-L-rhamnose + NADP+ in the cytosol. dTDP-4-dehydrorhamnose reductase, reversible, no gene assigned.
- H2O + UDP-3-O-(3-hydroxytetradecanoyl)-N-acetylglucosamine → Acetate + UDP-3-O-(3-hydroxytetradecanoyl)-D-glucosamine in the cytosol. UDP-3-O-acetylglucosamine deacetylase (EC 3.5.1.108), encoded by Aliivibrio_sp._S50_bc45__testmultiplegenomes.RAST.CDS.920 or Aliivibrio_sp._S50_bc45__testmultiplegenomes.RAST.CDS.919.
- (R)-3-Hydroxytetradecanoyl-[acyl-carrier protein] + UDP-3-O-(3-hydroxytetradecanoyl)-D-glucosamine → acyl carrier protein + H+ + UDP-2,3-bis(3-hydroxytetradecanoyl)glucosamine in the cytosol. UDP-3-O-(3-hydroxymyristoyl)glucosamine acyltransferase (EC 2.3.1.191), encoded by Aliivibrio_sp._S50_bc45__testmultiplegenomes.RAST.CDS.2673 or Aliivibrio_sp._S50_bc45__testmultiplegenomes.RAST.CDS.3591.
- 2,3-Bis(3-hydroxytetradecanoyl)-beta-D-glucosaminyl 1-phosphate + UDP-2,3-bis(3-hydroxytetradecanoyl)glucosamine → H+ + Lipid A Disaccharide + UDP in the cytosol. Lipid A disaccaride synthase (EC 2.4.1.182), encoded by Aliivibrio_sp._S50_bc45__testmultiplegenomes.RAST.CDS.2670.
- ATP + Lipid A Disaccharide → ADP + H+ + 2,3,23-Tetrakis(beta-hydroxymyristoyl)-D-glucosaminyl-1,6-beta-D-glucosamine 1,4-bisphosphate in the cytosol. Tetraacyldisaccharide 4kinase (EC 2.7.1.130), encoded by Aliivibrio_sp._S50_bc45__testmultiplegenomes.RAST.CDS.3162.
- H2O + UDP-2,3-bis(3-hydroxytetradecanoyl)glucosamine → 2 H+ + 2,3-Bis(3-hydroxytetradecanoyl)-beta-D-glucosaminyl 1-phosphate + UMP in the cytosol. UDP-sugar hydrolase (EC 3.6.1.54), encoded by Aliivibrio_sp._S50_bc45__testmultiplegenomes.RAST.CDS.2302.

Genes: Aliivibrio_sp._S50_bc45__testmultiplegenomes.RAST.CDS.668, Aliivibrio_sp._S50_bc45__testmultiplegenomes.RAST.CDS.663, Aliivibrio_sp._S50_bc45__testmultiplegenomes.RAST.CDS.645, Aliivibrio_sp._S50_bc45__testmultiplegenomes.RAST.CDS.2755, Aliivibrio_sp._S50_bc45__testmultiplegenomes.RAST.CDS.2507, Aliivibrio_sp._S50_bc45__testmultiplegenomes.RAST.CDS.189, Aliivibrio_sp._S50_bc45__testmultiplegenomes.RAST.CDS.1216, Aliivibrio_sp._S50_bc45__testmultiplegenomes.RAST.CDS.661, Aliivibrio_sp._S50_bc45__testmultiplegenomes.RAST.CDS.666, Aliivibrio_sp._S50_bc45__testmultiplegenomes.RAST.CDS.3160, Aliivibrio_sp._S50_bc45__testmultiplegenomes.RAST.CDS.133, Aliivibrio_sp._S50_bc45__testmultiplegenomes.RAST.CDS.1316, Aliivibrio_sp._S50_bc45__testmultiplegenomes.RAST.CDS.2670, Aliivibrio_sp._S50_bc45__testmultiplegenomes.RAST.CDS.2653, Aliivibrio_sp._S50_bc45__testmultiplegenomes.RAST.CDS.3162, Aliivibrio_sp._S50_bc45__testmultiplegenomes.RAST.CDS.2673, Aliivibrio_sp._S50_bc45__testmultiplegenomes.RAST.CDS.3591, Aliivibrio_sp._S50_bc45__testmultiplegenomes.RAST.CDS.920, Aliivibrio_sp._S50_bc45__testmultiplegenomes.RAST.CDS.919, Aliivibrio_sp._S50_bc45__testmultiplegenomes.RAST.CDS.2302